Purine metabolism in an organism or community that the file does not name
Subsystem of sci_primary_model (kaist-sbml/gem), a genome-scale metabolic model of an organism or community that the file does not name. It holds 73 reactions and 62 genes.

1. adenosine hydrolase, EC 3.2.2.1, 3.2.2.7, 3.2.2.8
   H2O + Adenosine -> Adenine + D-Ribose  (cytoplasm)
   Genes: B446_19665

2. adenine phosphoribosyltransferase, EC 2.4.2.7, 2.4.2.8
   5-Phospho-alpha-D-ribose 1-diphosphate + Adenine -> Diphosphate + AMP  (cytoplasm)
   Genes: B446_07810

3. purine-nucleoside phosphorylase (Adenosine), EC 2.4.2.1
   Phosphate + Adenosine <-> Adenine + alpha-D-Ribose 1-phosphate  (cytoplasm)
   Genes: B446_23065

4. purine-nucleoside phosphorylase (Deoxyadenosine), EC 2.4.2.1
   Deoxyadenosine + Phosphate <-> Adenine + 2-Deoxy-D-ribose 1-phosphate  (cytoplasm)
   Genes: B446_23065

5. purine-nucleoside phosphorylase (Deoxyguanosine), EC 2.4.2.1, 2.4.2.4
   Deoxyguanosine + Phosphate <-> 2-Deoxy-D-ribose 1-phosphate + Guanine  (cytoplasm)
   Genes: B446_23065

6. purine-nucleoside phosphorylase (Deoxyinosine), EC 2.4.2.1, 2.4.2.4
   Phosphate + Deoxyinosine <-> Hypoxanthine + 2-Deoxy-D-ribose 1-phosphate  (cytoplasm)
   Genes: B446_23065

7. hypoxanthine dehydrogenase, EC 1.17.1.4
   H2O + NAD+ + Hypoxanthine -> H+ + NADH + Xanthine  (cytoplasm)
   Genes: (B446_28965 and B446_28975 and B446_05260 and B446_15350 and B446_31325) or (B446_31315 and B446_31320 and B446_32880 and B446_05260 and B446_31325) or (B446_32880 and B446_05260 and B446_31325 and B446_31320 and B446_31315 and B446_32885)

8. purine-nucleoside phosphorylase (Xanthosine), EC 2.4.2.-, 2.4.2.1
   Phosphate + Xanthosine <-> alpha-D-Ribose 1-phosphate + Xanthine  (cytoplasm)
   Genes: B446_23065

9. purine-nucleoside phosphorylase (Guanosine), EC 2.4.2.1, 2.4.2.15
   Phosphate + Guanosine <-> alpha-D-Ribose 1-phosphate + Guanine  (cytoplasm)
   Genes: B446_23065

10. guanine phosphoribosyltransferase, EC 2.4.2.22, 2.4.2.7, 2.4.2.8
   Guanine + 5-Phospho-alpha-D-ribose 1-diphosphate -> Diphosphate + GMP  (cytoplasm)
   Genes: B446_20690

11. guanylate kinase (GMP:ATP, irreversible)
   GMP + ATP -> GDP + ADP  (cytoplasm)
   Genes: B446_07640

12. purine-nucleoside phosphorylase (Inosine), EC 2.4.2.1, 2.4.2.15
   Phosphate + Inosine <-> Hypoxanthine + alpha-D-Ribose 1-phosphate  (cytoplasm)
   Genes: B446_23065

13. hypoxanthine phosphoribosyltransferase (Hypoxanthine), EC 2.4.2.8
   5-Phospho-alpha-D-ribose 1-diphosphate + Hypoxanthine -> Diphosphate + IMP  (cytoplasm)
   Genes: B446_20690

14. adenylosuccinate synthase, EC 6.3.4.4
   GTP + L-Aspartate + IMP -> N6-(1,2-Dicarboxyethyl)-AMP + GDP + 2 H+ + Phosphate  (cytoplasm)
   Genes: B446_20110

15. adenylsuccinate lyase, EC 4.3.2.2
   N6-(1,2-Dicarboxyethyl)-AMP <-> AMP + Fumarate  (cytoplasm)
   Genes: B446_06570

16. adenylosuccinate lyase, EC 4.3.2.2
   (S)-2-[5-Amino-1-(5-phospho-D-ribosyl)imidazole-4-carboxamido]succinate <-> 5-Amino-1-(5-Phospho-D-ribosyl)imidazole-4-carboxamide + Fumarate  (cytoplasm)
   Genes: B446_06570

17. phosphoribosylaminoimidazolecarboxamide formyltransferase, EC 2.1.2.3
   5-Amino-1-(5-Phospho-D-ribosyl)imidazole-4-carboxamide + 10-Formyltetrahydrofolate <-> 5,6,7,8-Tetrahydrofolate + 5-Formamido-1-(5-phospho-D-ribosyl)imidazole-4-carboxamide  (cytoplasm)
   Genes: B446_22605

18. IMP cyclohydrolase, EC 2.1.2.3, 3.5.4.10
   H2O + IMP <-> 5-Formamido-1-(5-phospho-D-ribosyl)imidazole-4-carboxamide  (cytoplasm)
   Genes: B446_22605

19. phosphoribosylglycinamide formyltransferase, EC 2.1.2.2
   N1-(5-Phospho-D-ribosyl)glycinamide + 10-Formyltetrahydrofolate <-> H+ + N2-Formyl-N1-(5-phospho-D-ribosyl)glycinamide + 5,6,7,8-Tetrahydrofolate  (cytoplasm)
   Genes: B446_22600

20. phosphoribosylformylglycinamidine synthase, EC 6.3.5.3
   H2O + N2-Formyl-N1-(5-phospho-D-ribosyl)glycinamide + L-Glutamine + ATP -> L-Glutamate + 2-(Formamido)-N1-(5-phospho-D-ribosyl)acetamidine + Phosphate + ADP + H+  (cytoplasm)
   Genes: B446_18380 and B446_18375 and B446_18370

21. phosphoribosylaminoimidazole synthase, EC 6.3.3.1
   2-(Formamido)-N1-(5-phospho-D-ribosyl)acetamidine + ATP -> 2 H+ + 5-amino-1-(5-phospho-D-ribosyl)imidazole + ADP + Phosphate  (cytoplasm)
   Genes: B446_18345

22. phosphoribosylaminoimidazole carboxylase, EC 4.1.1.21
   5-amino-1-(5-phospho-D-ribosyl)imidazole + CO2 <-> 5-amino-1-(5-phospho-D-ribosyl)imidazole-4-carboxylate + H+  (cytoplasm)
   Genes: B446_15870 and B446_15875

23. phosphoribosylaminoimidazolesuccinocarboxamide synthase, EC 6.3.2.6
   L-Aspartate + ATP + 5-amino-1-(5-phospho-D-ribosyl)imidazole-4-carboxylate -> H+ + (S)-2-[5-Amino-1-(5-phospho-D-ribosyl)imidazole-4-carboxamido]succinate + Phosphate + ADP  (cytoplasm)
   Genes: B446_18410

24. IMP dehydrogenase, EC 1.1.1.205
   IMP + H2O + NAD+ -> H+ + NADH + Xanthosine 5'-phosphate  (cytoplasm)
   Genes: (B446_07580 and B446_22385 and B446_22390) or B446_07580 or B446_22385

25. GMP synthase, EC 6.3.5.2
   H2O + L-Glutamine + ATP + Xanthosine 5'-phosphate -> Diphosphate + 2 H+ + L-Glutamate + AMP + GMP  (cytoplasm)
   Genes: B446_22455

26. xanthine dehydrogenase, EC 1.17.1.4
   H2O + Xanthine + NAD+ -> H+ + Urate + NADH  (cytoplasm)
   Genes: (B446_28965 and B446_28975 and B446_05260 and B446_15350 and B446_31325) or (B446_31320 and B446_32880 and B446_05260 and B446_31325)

27. GTP diphosphokinase, EC 2.7.6.5
   GTP + ATP -> H+ + Guanosine 3'-diphosphate 5'-triphosphate + AMP  (cytoplasm)
   Genes: B446_07800 or B446_27115

28. guanosine-5'-triphosphate,3'-diphosphate diphosphatase, EC 3.6.1.11, 3.6.1.40
   Guanosine 3'-diphosphate 5'-triphosphate + H2O -> Guanosine 3',5'-bis(diphosphate) + Phosphate + H+  (cytoplasm)
   Genes: B446_16055

29. guanosine-3',5'-bis(diphosphate) 3'-diphosphatase, EC 3.1.7.2
   H2O + Guanosine 3',5'-bis(diphosphate) -> GDP + Diphosphate  (cytoplasm)
   Genes: B446_07800 or B446_27115

30. adenylyl-sulfate kinase, EC 2.7.1.25
   Adenosine 5'-phosphosulfate + ATP -> ADP + H+ + 3'-Phosphoadenylyl sulfate  (cytoplasm)
   Genes: B446_28710

31. allantoinase, EC 3.5.2.5
   H2O + Allantoin -> Allantoate + H+  (cytoplasm)
   Genes: B446_29480 or B446_07675 or B446_29290

32. allantoicase
   Allantoate + H2O -> Urea + (-)-Ureidoglycolate  (cytoplasm)
   Genes: B446_29295

33. 2',3'-cyclic-nucleotide phosphodiesterase (AMP)
   H2O + 2',3'-Cyclic AMP -> H+ + 3'-AMP  (extracellular)
   Genes: B446_20120 or B446_10510

34. 3'-nucleotidase (AMP)
   3'-AMP + H2O -> Adenosine + Phosphate  (extracellular)
   Genes: B446_20120 or B446_10510

35. 2',3'-cyclic-nucleotide phosphodiesterase (GMP)
   H2O + 2',3'-Cyclic GMP -> H+ + 3'-GMP  (extracellular)
   Genes: B446_20120 or B446_10510

36. 3'-nucleotidase (GMP)
   3'-GMP + H2O -> Guanosine + Phosphate  (extracellular)
   Genes: B446_20120 or B446_10510

37. Adenosine deaminase, EC 3.5.4.4
   H+ + Adenosine + H2O -> Ammonium + Inosine  (cytoplasm)
   Genes: B446_26550 or B446_13155 or B446_21940 or B446_04510 or B446_22990 or B446_04510 or B446_22990

38. Inosine hydrolase, EC 3.2.2.1, 3.2.2.2, 3.2.2.8
   H2O + Inosine -> Hypoxanthine + D-Ribose  (cytoplasm)
   Genes: B446_19665

39. adenylate kinase, EC 2.7.4.3
   AMP + ATP <-> 2 ADP  (cytoplasm)
   Genes: B446_22160

40. adenylate cyclase, EC 4.6.1.1
   ATP -> cAMP + Diphosphate  (cytoplasm)
   Genes: B446_23120

41. adenosine kinase, EC 2.7.1.20, 2.7.1.74
   Adenosine + ATP -> AMP + ADP + H+  (cytoplasm)
   Genes: B446_11295

42. Deoxyadenosine deaminase, EC 3.5.4.4
   Deoxyadenosine + H+ + H2O -> Ammonium + Deoxyinosine  (cytoplasm)
   Genes: B446_26550 or B446_13155 or B446_21940 or B446_04510 or B446_22990 or B446_04510 or B446_22990

43. deoxyadenylate kinase, EC 2.7.4.11, 2.7.4.13, 2.7.4.3
   dAMP + ATP <-> ADP + dADP  (cytoplasm)
   Genes: B446_22160

44. nucleoside-diphosphate kinase (ATP:dADP), EC 2.7.4.6
   dADP + ATP <-> dATP + ADP  (cytoplasm)
   Genes: B446_13840

45. guanylate cyclase, EC 4.6.1.1, 4.6.1.2
   GTP -> Diphosphate + 3',5'-Cyclic GMP  (cytoplasm)
   Genes: B446_23120

46. nucleoside-diphosphate kinase (ATP:GDP), EC 2.7.4.6
   ATP + GDP <-> GTP + ADP  (cytoplasm)
   Genes: B446_13840

47. 5'-nucleotidase (XMP)
   Xanthosine 5'-phosphate + H2O -> Xanthosine + Phosphate  (extracellular)
   Genes: B446_18040

48. 5'-nucleotidase (IMP)
   IMP + H2O -> Inosine + Phosphate  (extracellular)
   Genes: B446_18040

49. 5'-nucleotidase (dAMP)
   dAMP + H2O -> Deoxyadenosine + Phosphate  (extracellular)
   Genes: B446_18040

50. 5'-nucleotidase (AMP), EC 3.1.3.5
   AMP + H2O -> Phosphate + Adenosine  (extracellular)
   Genes: B446_18040

51. 5'-nucleotidase (dGMP)
   dGMP + H2O -> Deoxyguanosine + Phosphate  (extracellular)
   Genes: B446_18040

52. 5'-nucleotidase (GMP), EC 3.1.3.5
   GMP + H2O -> Guanosine + Phosphate  (extracellular)
   Genes: B446_18040

53. nucleoside-triphosphatase (ATP), EC 3.6.1.15, 3.6.1.3, 3.6.1.5
   H2O + ATP -> H+ + ADP + Phosphate  (cytoplasm)
   Genes: B446_28885

54. nucleoside-triphosphatase (GTP), EC 3.6.1.15, 3.6.1.5, 3.6.5.1
   H2O + GTP -> GDP + Phosphate + H+  (cytoplasm)
   Genes: B446_28885

55. Nucleoside triphosphate pyrophosphorylase (ditp), EC 3.6.1.-, 3.6.1.66
   H2O + dITP -> Diphosphate + H+ + dIMP  (cytoplasm)
   Genes: B446_15105

56. Nucleoside triphosphate pyrophosphorylase (xtp), EC 3.6.1.-, 3.6.1.66
   H2O + XTP -> Diphosphate + H+ + Xanthosine 5'-phosphate  (cytoplasm)
   Genes: B446_15105

57. Nucleoside triphosphate pyrophosphorylase (gtp), EC 3.6.1.-, 3.6.1.8, 3.6.1.9
   H2O + GTP -> Diphosphate + H+ + GMP  (cytoplasm)
   Genes: B446_16090

58. Nucleoside triphosphate pyrophosphorylase (atp), EC 3.6.1.8, 3.6.1.9
   H2O + ATP -> Diphosphate + H+ + AMP  (cytoplasm)
   Genes: B446_16090

59. ribonucleoside-diphosphate reductase (ADP), EC 1.17.4.1
   Reduced thioredoxin + ADP -> dADP + Oxidized thioredoxin + H2O  (cytoplasm)
   Genes: (B446_24625 and B446_24630 and B446_27165) or (B446_32090 and B446_24630 and B446_27165) or B446_19115 or B446_25475 or B446_19115 or B446_25475

60. ribonucleoside-diphosphate reductase (ADP) (mycothiol)
   2 mycothiol (reduced) + ADP -> H2O + mycothiol (oxidized - dimer) + dADP  (cytoplasm)
   Genes: (B446_24625 and B446_24630 and B446_27165) or B446_24630 or B446_27165

61. ribonucleoside-diphosphate reductase (GDP), EC 1.17.4.1
   Reduced thioredoxin + GDP -> H2O + Oxidized thioredoxin + dGDP  (cytoplasm)
   Genes: (B446_24625 and B446_24630 and B446_27165) or (B446_32090 and B446_24630 and B446_27165) or B446_19115 or B446_25475 or B446_19115 or B446_25475

62. deoxyguanylate kinase (dGMP:ATP), EC 2.7.4.12, 2.7.4.13, 2.7.4.8
   dGMP + ATP <-> dGDP + ADP  (cytoplasm)
   Genes: B446_07640

63. nucleoside-diphosphate kinase (ATP:dGDP), EC 2.7.4.6
   ATP + dGDP <-> dGTP + ADP  (cytoplasm)
   Genes: B446_13840

64. Nucleoside triphosphate pyrophosphorylase (dgtp), EC 3.6.1.-, 3.6.1.19, 3.6.1.9
   dGTP + H2O -> dGMP + H+ + Diphosphate  (cytoplasm)
   Genes: B446_16090

65. Nucleoside triphosphate tripolyhydrolase, EC 3.1.5.1
   dGTP + H2O -> Inorganic triphosphate + Deoxyguanosine  (cytoplasm)
   Genes: B446_12725

66. ribonucleoside-diphosphate reductase (GDP) (mycothiol)
   2 mycothiol (reduced) + GDP -> H2O + dGDP + mycothiol (oxidized - dimer)  (cytoplasm)
   Genes: (B446_24625 and B446_24630 and B446_27165) or B446_24630 or B446_27165

67. Xanthosine hydrolase, EC 3.2.2.1
   H2O + Xanthosine -> D-Ribose + Xanthine  (cytoplasm)
   Genes: B446_19665

68. glutamine phosphoribosyldiphosphate amidotransferase, EC 2.4.2.14
   L-Glutamine + H2O + 5-Phospho-alpha-D-ribose 1-diphosphate -> Diphosphate + L-Glutamate + 5-Phospho-beta-D-ribosylamine  (cytoplasm)
   Genes: B446_18350

69. phosphoribosylglycinamide synthase, EC 6.3.4.13
   Glycine + 5-Phospho-beta-D-ribosylamine + ATP <-> ADP + H+ + N1-(5-Phospho-D-ribosyl)glycinamide + Phosphate  (cytoplasm)
   Genes: B446_18425

70. P1,P4-bis(5'-adenosyl)-tetraphosphate nucleotidebisphosphohydrolase
   2 ADP + 2 H+ <-> P(1),P(4)-bis(5'-adenosyl) tetraphosphate(4-) + H2O  (cytoplasm)
   Genes: B446_18900

71. nucleoside-diphosphate kinase (ATP:IDP), EC 2.7.4.6
   ATP + IDP <-> ITP + ADP  (cytoplasm)
   Genes: B446_13840

72. nucleoside-triphosphatase (ITP), EC 3.6.1, 3.6.1.5
   H2O + ITP -> H+ + IDP + Phosphate  (cytoplasm)
   Genes: B446_28885

73. Nucleoside triphosphate pyrophosphorylase (itp), EC 3.6.1.-, 3.6.1.8, 3.6.1.9
   H2O + ITP -> IMP + H+ + Diphosphate  (cytoplasm)
   Genes: B446_15105